Pathway: Valine, leucine and isoleucine degradation - Stutzerimonas stutzeri 28a24
KEGG pathway pstt00280
Organism: Stutzerimonas stutzeri 28a24 (Prokaryotes > Bacteria > other Gammaproteobacteria > Stutzerimonas)
Genes are placed on KEGG's reference pathway by orthology. The organism may not use every step.
Only part of this genome's gene assignments is listed here.
Class: Metabolism > Amino acid metabolism

## Leucine degradation, leucine => acetoacetate + acetyl-CoA (module M00036, partly present)
1. L-Leucine <=> 4-Methyl-2-oxopentanoate. L-Leucine + 2-Oxoglutarate <=> 4-Methyl-2-oxopentanoate + L-Glutamate (R01090, EC 2.6.1.42). Catalysed by branched-chain amino acid aminotransferase: CH92_19095.
2. 4-Methyl-2-oxopentanoate + Enzyme N6-(lipoyl)lysine => [Dihydrolipoyllysine-residue (2-methylpropanoyl)transferase] S-(3-methylbutanoyl)dihydrolipoyllysine. Reaction R07601 then R07602.
3. [Dihydrolipoyllysine-residue (2-methylpropanoyl)transferase] S-(3-methylbutanoyl)dihydrolipoyllysine => 3-Methylbutanoyl-CoA + Enzyme N6-(dihydrolipoyl)lysine. Reaction R04097.
4. Enzyme N6-(dihydrolipoyl)lysine => Enzyme N6-(lipoyl)lysine. Enzyme N6-(dihydrolipoyl)lysine + NAD+ <=> Enzyme N6-(lipoyl)lysine + NADH + H+ (R07618, EC 1.8.1.4). Catalysed by dihydrolipoyl dehydrogenase: CH92_08800.
5. From the product of step 3: 3-Methylbutanoyl-CoA => 3-Methylcrotonyl-CoA. 3-Methylbutanoyl-CoA + FAD <=> 3-Methylcrotonyl-CoA + FADH2 (R04095, EC 1.3.8.7). Catalysed by acyl-CoA dehydrogenase: CH92_04150, CH92_08210, CH92_12230, CH92_15165.
6. 3-Methylcrotonyl-CoA => 3-Methylglutaconyl-CoA. ATP + 3-Methylcrotonyl-CoA + HCO3- <=> ADP + Orthophosphate + 3-Methylglutaconyl-CoA (R04138, EC 6.4.1.4). Catalysed by 3-methylcrotonyl-CoA carboxylase alpha subunit: CH92_10650; 3-methylcrotonyl-CoA carboxylase beta subunit: CH92_10660.
7. 3-Methylglutaconyl-CoA <=> (S)-3-Hydroxy-3-methylglutaryl-CoA. (S)-3-Hydroxy-3-methylglutaryl-CoA <=> 3-Methylglutaconyl-CoA + H2O (R02085, EC 4.2.1.18). Catalysed by methylglutaconyl-CoA hydratase: CH92_10655.
8. (S)-3-Hydroxy-3-methylglutaryl-CoA => Acetoacetate. (S)-3-Hydroxy-3-methylglutaryl-CoA <=> Acetyl-CoA + Acetoacetate (R01360, EC 4.1.3.4). Catalysed by hydroxymethylglutaryl-CoA lyase: CH92_13855.

## Further reactions
  L-Leucine <=> 4-Methyl-2-oxopentanoate. L-Leucine + H2O + NAD+ <=> 4-Methyl-2-oxopentanoate + Ammonia + NADH + H+ (R01088, EC 1.4.1.9). Catalysed by leucine dehydrogenase: CH92_04030.
  (S)-2-Methylbutanoyl-CoA => 2-Methylbut-2-enoyl-CoA. (S)-2-Methylbutanoyl-CoA + Acceptor <=> 2-Methylbut-2-enoyl-CoA + Reduced acceptor (R03172, EC 1.3.8.1, 1.3.8.7). Catalysed by butyryl-CoA dehydrogenase: CH92_10735; acyl-CoA dehydrogenase: CH92_04150, CH92_08210, CH92_12230, CH92_15165.
  2-Methylbut-2-enoyl-CoA => (2S,3S)-3-Hydroxy-2-methylbutanoyl-CoA. (2S,3S)-3-Hydroxy-2-methylbutanoyl-CoA <=> 2-Methylbut-2-enoyl-CoA + H2O (R04204, EC 4.2.1.17). Catalysed by 3-hydroxyacyl-CoA dehydrogenase / enoyl-CoA hydratase / 3-hydroxybutyryl-CoA epimerase / enoyl-CoA isomerase: fadB (CH92_13770).
  (2S,3S)-3-Hydroxy-2-methylbutanoyl-CoA <=> 2-Methylacetoacetyl-CoA. (2S,3S)-3-Hydroxy-2-methylbutanoyl-CoA + NAD+ <=> 2-Methylacetoacetyl-CoA + NADH + H+ (R04203, EC 1.1.1.35). Catalysed by 3-hydroxyacyl-CoA dehydrogenase / enoyl-CoA hydratase / 3-hydroxybutyryl-CoA epimerase / enoyl-CoA isomerase: fadB.
  2-Methylacetoacetyl-CoA => Propanoyl-CoA + Acetyl-CoA. Propanoyl-CoA + Acetyl-CoA <=> CoA + 2-Methylacetoacetyl-CoA (R00927, EC 2.3.1.16). Catalysed by acetyl-CoA acyltransferase: CH92_08140, fadA (CH92_13765).
  Acetyl-CoA <=> Acetoacetyl-CoA. 2 Acetyl-CoA <=> CoA + Acetoacetyl-CoA (R00238, EC 2.3.1.16, 2.3.1.9). Catalysed by acetyl-CoA C-acetyltransferase: CH92_09790, CH92_10300, CH92_10730; acetyl-CoA acyltransferase: CH92_08140, fadA.
  2-Methylpropanoyl-CoA => 2-Methylprop-2-enoyl-CoA. 2-Methylpropanoyl-CoA + Acceptor <=> 2-Methylprop-2-enoyl-CoA + Reduced acceptor (R02661, EC 1.3.8.1, 1.3.8.7). Catalysed by butyryl-CoA dehydrogenase: CH92_10735; acyl-CoA dehydrogenase: CH92_04150, CH92_08210, CH92_12230, CH92_15165.
  2-Methylprop-2-enoyl-CoA => (S)-3-Hydroxyisobutyryl-CoA. 2-Methylprop-2-enoyl-CoA + H2O <=> (S)-3-Hydroxyisobutyryl-CoA (R04224, EC 4.2.1.17). Catalysed by 3-hydroxyacyl-CoA dehydrogenase / enoyl-CoA hydratase / 3-hydroxybutyryl-CoA epimerase / enoyl-CoA isomerase: fadB.
  (S)-3-Hydroxyisobutyrate <=> (S)-Methylmalonate semialdehyde. (S)-3-Hydroxyisobutyrate + NAD+ <=> (S)-Methylmalonate semialdehyde + NADH + H+ (R05066, EC 1.1.1.31). Catalysed by 3-hydroxyisobutyrate dehydrogenase: CH92_10770.
  3-Methylcrotonyl-CoA <=> 3-Hydroxyisovaleryl-CoA. 3-Hydroxyisovaleryl-CoA <=> 3-Methylcrotonyl-CoA + H2O (R04137, EC 4.2.1.17). Catalysed by 3-hydroxyacyl-CoA dehydrogenase / enoyl-CoA hydratase / 3-hydroxybutyryl-CoA epimerase / enoyl-CoA isomerase: fadB.
  L-Valine <=> 3-Methyl-2-oxobutanoic acid. L-Valine + 2-Oxoglutarate <=> 3-Methyl-2-oxobutanoic acid + L-Glutamate (R01214, EC 2.6.1.42). Catalysed by branched-chain amino acid aminotransferase: CH92_19095.
  L-Valine <=> 3-Methyl-2-oxobutanoic acid. L-Valine + H2O + NAD+ <=> 3-Methyl-2-oxobutanoic acid + Ammonia + NADH + H+ (R01434, EC 1.4.1.9). Catalysed by leucine dehydrogenase: CH92_04030.
  2-Methyl-3-oxopropanoate => Propanoyl-CoA. 2-Methyl-3-oxopropanoate + CoA + NAD+ <=> Propanoyl-CoA + CO2 + NADH + H+ (R00922, EC 1.2.1.27). Catalysed by malonate-semialdehyde dehydrogenase (acetylating) / methylmalonate-semialdehyde dehydrogenase: CH92_02185, CH92_10775.
  L-Isoleucine <=> (S)-3-Methyl-2-oxopentanoic acid. L-Isoleucine + 2-Oxoglutarate <=> (S)-3-Methyl-2-oxopentanoic acid + L-Glutamate (R02199, EC 2.6.1.42). Catalysed by branched-chain amino acid aminotransferase: CH92_19095.
  L-3-Aminoisobutanoate <=> (S)-Methylmalonate semialdehyde. L-Alanine + (S)-Methylmalonate semialdehyde <=> Pyruvate + L-3-Aminoisobutanoate (R04187, EC 2.6.1.18). Catalysed by beta-alanine--pyruvate transaminase: CH92_21235.
